The Consensus Genome-Scale Metabolic Model of Yeast (hongzhonglu/digital_cell_course): Amino sugar and nucleotide sugar metabolism
Organism: Saccharomyces cerevisiae S288C
6 reactions and 7 genes.

- UDP-N-acetyl-alpha-D-glucosamine => chitin + H+ + UDP in the cytoplasm. chitin synthase (EC 2.4.1.16), encoded by CHS3 or CHS2 or CHS1. PMID 16408321.
- N-acetyl-D-glucosamine 6-phosphate <=> N-acetyl-alpha-D-glucosamine 1-phosphate in the cytoplasm. phosphoacetylglucosamine mutase (EC 5.4.2.3), encoded by PCM1. PMID 8174553.
- alpha-D-glucosamine 1-phosphate <=> alpha-D-glucosamine 6-phosphate in the cytoplasm. phosphoglucosamine mutase (EC 5.4.2.3), encoded by PCM1. PMID 8174553.
- alpha-D-glucosamine 6-phosphate + H2O => ammonium + D-fructose 6-phosphate in the cytoplasm. glucosamine-6-phosphate deaminase, no gene assigned. PMID 369615.
- NADH + 2 Ferricytochrome b5 <=> H+ + NAD + 2 Ferrocytochrome b5 in the endoplasmic reticulum membrane. NADH:ferricytochrome-b5 oxidoreductase (EC 1.6.2.2), encoded by CBR1 or PGA3. added after new annotation (PR #142)
- NADH + 2 Ferricytochrome b5 <=> H+ + NAD + 2 Ferrocytochrome b5 in the mitochondrion. NADH-cytochrome b5 reductase 1 (EC 1.6.2.2) (Microsomal cytochrome b reductase) (P35), encoded by CBR1 or MCR1 or PGA3. added after new annotation (PR #142)

Genes: CHS3, CHS2, CHS1, PCM1, CBR1, PGA3, MCR1